One subsystem of azospira_genomic (mishakula-group/community_sampling), a genome-scale metabolic model of an organism or community that the file does not name: 3 reactions and 1 gene.
The model file names no subsystems; reactions are grouped by the subsystem or pathway that their identifiers have in BiGG, VMH, KEGG or MetaCyc, so a group may be only a fragment of its pathway.

reaction | equation | compartment | EC | gene rule | PMID
(2S)-2-Methylacyl-CoA 2-epimerase | (2S)-2-Methylacyl-CoA0 [oryzae_c] + 0.01 oryzae_rxn06774_oryzae_c0_oryzae_c upper bound [fraction_reaction] <=> (2R)-2-Methylacyl-CoA0 [oryzae_c] + 0.01 oryzae_rxn06774_oryzae_c0_oryzae_c lower bound [fraction_reaction] | several | 5.1.99.4 | oryzae_NC_016616_1_1162538_1163641 | -
3alpha,7alpha-dihydroxy-5beta-cholestanoyl-CoA 25-epimerase | (25R)-3alpha,7alpha-Dihydroxy-5betaholestanoyl-CoA0 [oryzae_c] + 0.01 oryzae_rxn14274_oryzae_c0_oryzae_c upper bound [fraction_reaction] <=> (25S)-3alpha,7alpha-Dihydroxy-5betaholestanoyl-CoA0 [oryzae_c] + 0.01 oryzae_rxn14274_oryzae_c0_oryzae_c lower bound [fraction_reaction] | several | 5.1.99.4 | oryzae_NC_016616_1_1162538_1163641 | -
3alpha,7alpha,12alpha-trihydroxy-5beta-cholestan-26-oyl-CoA 25-epimerase | 3 H+0 [oryzae_c] + (25R)-3alpha,7alpha,12alpha-Trihydroxy-5betaholestan-26-oyl-CoA0 [oryzae_c] + 0.01 oryzae_rxn14311_oryzae_c0_oryzae_c upper bound [fraction_reaction] <=> (25S)-3alpha,7alpha,12alpha-Trihydroxy-5betaholestan-26-oyl-CoA0 [oryzae_c] + 0.01 oryzae_rxn14311_oryzae_c0_oryzae_c lower bound [fraction_reaction] | several | 5.1.99.4 | oryzae_NC_016616_1_1162538_1163641 | -

Subsystem: cholesterol degradation to androstenedione III (anaerobic)